Cyanoamino acid metabolism in Chlamydia trachomatis serovar E (strain Sweden2)
Subsystem of Path2Models BMID000000142544, a genome-scale metabolic model of Chlamydia trachomatis serovar E (strain Sweden2). It holds 1 reaction and 2 genes.
The model assigns no subsystems; reactions are grouped by the KEGG pathway of their KEGG reaction, so a group may be only a fragment of its pathway. Arrows are two-way because the pipeline did not curate directions.

reaction | equation | compartment | EC | gene rule | PMID
5,10-Methylenetetrahydrofolate:glycine hydroxymethyltransferase | (6R)-5,10-methylenetetrahydrofolate + H2O + glycine ⇌ L-serine + (6S)-5,6,7,8-tetrahydrofolate | intracellular | 2.1.2.1 | SW2_4401 or MetaCyc_GJU4_458_MONOMER | -